Path2Models BMID000000140957: Valine, leucine and isoleucine degradation
Organism: Saccharopolyspora erythraea (strain NRRL 23338)
33 reactions and 83 genes.
The model assigns no subsystems; reactions are grouped by the KEGG pathway of their KEGG reaction, so a group may be only a fragment of its pathway. Arrows are two-way because the pipeline did not curate directions.

- CoA + acetoacetyl-CoA(4-) <-> 2 acetyl-CoA(4-) in the intracellular. Acetyl-CoA:acetyl-CoA C-acetyltransferase (EC 2.3.1.16, 2.3.1.9), encoded by SACE_RS04380 [SACE_0897] or SACE_RS05810 [SACE_1192] or SACE_RS13285 [SACE_2736] or SACE_RS19465 [SACE_4011] or SACE_RS29945 [SACE_6236] or SACE_RS30575 [SACE_6363] or SACE_RS35260 [SACE_7304].
- acetoacetate + acetyl-CoA(4-) <-> (3S)-3-hydroxy-3-methylglutaryl-CoA(5-) in the intracellular. (S)-3-hydroxy-3-methylglutaryl-CoA acetoacetate-lyase (acetyl-CoA-forming) (EC 4.1.3.4), encoded by SACE_RS14760 [SACE_3041] or SACE_RS21145 [SACE_4360] or SACE_RS31265 [SACE_6499] or MetaCyc_GD36_203001_MONOMER or MetaCyc_GD36_204312_MONOMER or MetaCyc_GD36_206365_MONOMER.
- H2O + 3-methylglutaconyl-CoA <-> (3S)-3-hydroxy-3-methylglutaryl-CoA(5-) in the intracellular. (S)-3-Hydroxy-3-methylglutaryl-CoA hydro-lyase (trans-3-methylglutaconyl-CoA-forming) (EC 4.2.1.18), encoded by SACE_RS07170 [SACE_1464].
- CoA + 2-methylacetoacetyl-CoA(4-) <-> acetyl-CoA(4-) + propionyl-CoA(4-) in the intracellular. acetyl-CoA:propanoyl-CoA 2-C-acetyltransferase (EC 2.3.1.16, 2.3.1.9), encoded by SACE_RS08955 [SACE_1824] or SACE_RS19380 [SACE_3994].
- H(+) + (S)-methylmalonyl-CoA(5-) + ADP + phosphate <-> ATP + bicarbonate + propionyl-CoA(4-) in the intracellular. Propanoyl-CoA:carbon-dioxide ligase (ADP-forming) (EC 6.4.1.3), encoded by SACE_RS15710 [SACE_3242] or SACE_RS16480 [SACE_3398].
- H(+) + ADP + phosphate + 3-methylglutaconyl-CoA <-> ATP + 3-methylbut-2-enoyl-CoA + bicarbonate in the intracellular. 3-Methylcrotonoyl-CoA:carbon-dioxide ligase (ADP-forming) (EC 6.4.1.4), encoded by SACE_RS33960 [SACE_7039].
- H2O + 3-methylbut-2-enoyl-CoA <-> 3-hydroxyisovaleryl-CoA in the intracellular. 3-Hydroxyisopentyl-CoA hydro-lyase (EC 4.2.1.17), encoded by SACE_RS07140 [SACE_1458] or SACE_RS14960 [SACE_3084] or SACE_RS19355 [SACE_3989] or SACE_RS29795 [SACE_6207] or SACE_RS30570 [SACE_6362].
- H(+) + isovaleryl-CoA + FAD <-> H(+) + FADH2 + 3-methylbut-2-enoyl-CoA in the intracellular. 3-methylbutanoyl-CoA:(acceptor) 2,3-oxidoreductase (EC 1.3.8.4, 1.3.8.7, 1.3.99.10, 1.3.99.3), encoded by SACE_RS13320 [SACE_2743] or SACE_RS13330 [SACE_2745] or SACE_RS13395 [SACE_2758] or SACE_RS13825 [SACE_2850] or SACE_RS15155 [SACE_3126] or SACE_RS17300 [SACE_3565] or SACE_RS20010 [SACE_4125] or SACE_RS24285 [SACE_5017] or SACE_RS24310 [SACE_5025] or SACE_RS25980 [SACE_5380] or SACE_RS27315 [SACE_5699].
- CoA + NAD(+) + (S)-methylmalonate semialdehyde <-> NADH(2-) + CO(2) + propionyl-CoA(4-) in the intracellular. (S)-Methylmalonate semialdehyde:NAD+ oxidoreductase (CoA-propanoylating) (EC 1.2.1.27), encoded by SACE_RS07130 [SACE_1456] or SACE_RS22660 [SACE_4672] or SACE_RS25025 [SACE_5185].
- 2 H(+) + (S)-3-methyl-2-oxovalerate + Thiamine diphosphate <-> CO(2) + 2-Methyl-1-hydroxybutyl-TPP in the intracellular. R07603 (EC 1.2.4.4), encoded by SACE_RS18830 [SACE_3884] or lpdA [SACE_1639] or lpdA [SACE_5677] or SACE_RS31390 [SACE_6526].
- H(+) + [Dihydrolipoyllysine-residue (2-methylpropanoyl)transferase] S-(2-methylbutanoyl)dihydrolipoyllysine + Thiamine diphosphate <-> 2-Methyl-1-hydroxybutyl-TPP + Enzyme N6-(lipoyl)lysine in the intracellular. R07604 (EC 1.2.4.4), encoded by SACE_RS18830 [SACE_3884] or lpdA [SACE_1639] or lpdA [SACE_5677] or SACE_RS31390 [SACE_6526].
- H(+) + NADH(2-) + Enzyme N6-(lipoyl)lysine <-> dihydrolipoylprotein + NAD(+) in the intracellular. enzyme N6-(dihydrolipoyl)lysine:NAD+ oxidoreductase (EC 1.8.1.4), encoded by lpdA [SACE_1639] or lpdA [SACE_5677] or SACE_RS31390 [SACE_6526] or sucB [SACE_1638] or SACE_RS19035 [SACE_3926] or SACE_RS19040 [SACE_3927] or SACE_RS18830 [SACE_3884] or aceE [SACE_1532] or SACE_RS11740 [SACE_2405] or SACE_RS11745 [SACE_2406] or pdhA [SACE_2407] or SACE_RS19165 [SACE_3952] or SACE_RS19170 [SACE_3953] or SACE_RS19175 [SACE_3954] or SACE_RS23055 [SACE_4754] or SACE_RS23060 [SACE_4755] or SACE_RS23065 [SACE_4756] or SACE_RS26540 [SACE_5542] or SACE_RS26545 [SACE_5543] or SACE_RS26550 [SACE_5544] or SACE_RS27205 [SACE_5674] or SACE_RS27210 [SACE_5675] or pdhA [SACE_5676] or pdhA [SACE_7294] or SACE_RS35215 [SACE_7295] or SACE_RS35220 [SACE_7296].
- dihydrolipoylprotein + 2-methylbutanoyl-CoA <-> CoA + [Dihydrolipoyllysine-residue (2-methylpropanoyl)transferase] S-(2-methylbutanoyl)dihydrolipoyllysine in the intracellular. (S)-2-methylbutanoyl-CoA:enzyme N6-(dihydrolipoyl)lysine S-(2-methylbutanoyl)transferase (EC 2.3.1.168), encoded by lpdA [SACE_1639] or SACE_RS18830 [SACE_3884] or lpdA [SACE_5677] or SACE_RS31390 [SACE_6526].
- 3-hydroxy-2-isobutyrate + NAD(+) <-> H(+) + NADH(2-) + (S)-methylmalonate semialdehyde in the intracellular. 3-Hydroxy-2-methylpropanoate:NAD+ oxidoreductase (EC 1.1.1.31, 1.1.1.35), encoded by SACE_RS30570 [SACE_6362] or SACE_RS06715 [SACE_1371] or mmsB [SACE_1459] or SACE_RS17260 [SACE_3558] or MetaCyc_GD36_201363_MONOMER or MetaCyc_GD36_201451_MONOMER or MetaCyc_GD36_203514_MONOMER.
- H2O + NAD(+) + (S)-methylmalonate semialdehyde <-> 2 H(+) + NADH(2-) + methylmalonate(2-) in the intracellular. (S)-Methylmalonate semialdehyde:NAD+ oxidoreductase (EC 1.2.1.3), encoded by SACE_RS06565 [SACE_1341] or exaC [SACE_2377] or exaC [SACE_2915] or SACE_RS18810 [SACE_3880] or SACE_RS28835 [SACE_6014] or SACE_RS30010 [SACE_6249] or SACE_RS31580 [SACE_6565] or SACE_RS31585 [SACE_6566].
- H(+) + NADH(2-) + 2-methylacetoacetyl-CoA(4-) <-> (2S,3S)-3-hydroxy-2-methylbutanoyl-CoA(4-) + NAD(+) in the intracellular. (2S,3S)-3-hydroxy-2-methylbutanoyl-CoA:NAD+ oxidoreductase (EC 1.1.1.178, 1.1.1.35), encoded by SACE_RS30570 [SACE_6362].
- H2O + 2-methylbut-2-enoyl-CoA <-> (2S,3S)-3-hydroxy-2-methylbutanoyl-CoA(4-) in the intracellular. (2S,3S)-3-Hydroxy-2-methylbutanoyl-CoA hydro-liase (EC 4.2.1.17), encoded by SACE_RS07140 [SACE_1458] or SACE_RS14960 [SACE_3084] or SACE_RS19355 [SACE_3989] or SACE_RS29795 [SACE_6207] or SACE_RS30570 [SACE_6362].
- H(+) + NADH(2-) + NH4(+) + 4-methyl-2-oxopentanoate <-> L-leucine zwitterion + H2O + NAD(+) in the intracellular. L-leucine:NAD+ oxidoreductase (deaminating) (EC 1.4.1.9), encoded by SACE_RS08100 [SACE_1646] or SACE_RS38655 [SACE_2128].
- 4-methyl-2-oxopentanoate + L-glutamate <-> L-leucine zwitterion + 2-oxoglutarate in the intracellular. L-Leucine:2-oxoglutarate aminotransferase (EC 2.6.1.42, 2.6.1.6, 2.6.1.67), encoded by SACE_RS08100 [SACE_1646] or SACE_RS38655 [SACE_2128] or MetaCyc_GD36_201642_MONOMER or MetaCyc_GD36_202115_MONOMER.
- 3-methyl-2-oxobutanoate + L-glutamate <-> L-valine zwitterion + 2-oxoglutarate in the intracellular. L-Valine:2-oxoglutarate aminotransferase (EC 2.6.1.42, 2.6.1.6), encoded by SACE_RS08100 [SACE_1646] or SACE_RS38655 [SACE_2128] or SACE_RS22130 [SACE_4564] or MetaCyc_GD36_201642_MONOMER or MetaCyc_GD36_202115_MONOMER.
- 2-oxoglutarate + L-isoleucine zwitterion <-> (S)-3-methyl-2-oxovalerate + L-glutamate in the intracellular. L-Isoleucine:2-oxoglutarate aminotransferase (EC 2.6.1.42, 2.6.1.67), encoded by SACE_RS08100 [SACE_1646] or SACE_RS38655 [SACE_2128] or MetaCyc_GD36_201642_MONOMER or MetaCyc_GD36_202115_MONOMER.
- H2O + L-isoleucine zwitterion + dioxygen <-> NH4(+) + hydrogen peroxide + (S)-3-methyl-2-oxovalerate in the intracellular. L-Isoleucine:oxygen oxidoreductase (deaminating) (EC 1.4.3.2), encoded by SACE_RS08100 [SACE_1646] or SACE_RS38655 [SACE_2128].
- H(+) + NADH(2-) + NH4(+) + 3-methyl-2-oxobutanoate <-> L-valine zwitterion + H2O + NAD(+) in the intracellular. L-Valine:NAD+ oxidoreductase(deaminating) (EC 1.4.1.23, 1.4.1.9), encoded by SACE_RS08100 [SACE_1646] or SACE_RS38655 [SACE_2128] or SACE_RS22130 [SACE_4564].
- 2-oxoglutarate + (S)-3-aminoisobutyric acid zwitterion <-> L-glutamate + (S)-methylmalonate semialdehyde in the intracellular. L-3-amino-isobutanoate:2-oxoglutarate aminotransferase (EC 2.6.1.22), encoded by gabT [SACE_6022].
- H(+) + [Dihydrolipoyllysine-residue (2-methylpropanoyl)transferase] S-(2-methylpropanoyl)dihydrolipoyllysine + Thiamine diphosphate <-> 2-Methyl-1-hydroxypropyl-TPP + Enzyme N6-(lipoyl)lysine in the intracellular. R07600 (EC 1.2.4.4), encoded by SACE_RS18830 [SACE_3884].
- 2 H(+) + 3-methyl-2-oxobutanoate + Thiamine diphosphate <-> CO(2) + 2-Methyl-1-hydroxypropyl-TPP in the intracellular. R07599 (EC 1.2.4.4), encoded by SACE_RS18830 [SACE_3884].
- 2 H(+) + 4-methyl-2-oxopentanoate + Thiamine diphosphate <-> CO(2) + 3-Methyl-1-hydroxybutyl-TPP in the intracellular. R07601 (EC 1.2.4.4), encoded by SACE_RS18830 [SACE_3884].
- H(+) + [Dihydrolipoyllysine-residue (2-methylpropanoyl)transferase] S-(3-methylbutanoyl)dihydrolipoyllysine + Thiamine diphosphate <-> 3-Methyl-1-hydroxybutyl-TPP + Enzyme N6-(lipoyl)lysine in the intracellular. R07602 (EC 1.2.4.4), encoded by SACE_RS18830 [SACE_3884].
- succinyl-CoA(5-) <-> (R)-methylmalonyl-CoA(5-) in the intracellular. (R)-Methylmalonyl-CoA CoA-carbonylmutase (EC 5.4.99.2), encoded by SACE_RS27025 [SACE_5638] or scpA [SACE_5639].
- (R)-methylmalonyl-CoA(5-) <-> (S)-methylmalonyl-CoA(5-) in the intracellular. Methylmalonyl-CoA epimerase (EC 5.1.99.1), encoded by mce [SACE_6238].
- H2O + methacrylyl-CoA <-> (S)-3-hydroxyisobutyryl-CoA in the intracellular. (S)-3-Hydroxyisobutyryl-CoA hydro-lyase (EC 4.2.1.17), encoded by SACE_RS07140 [SACE_1458] or SACE_RS14960 [SACE_3084] or SACE_RS19355 [SACE_3989] or SACE_RS29795 [SACE_6207] or SACE_RS30570 [SACE_6362].
- AH2 + methacrylyl-CoA <-> isobutyryl-CoA + an oxidized electron acceptor in the intracellular. 2-methylpropanoyl-CoA:(acceptor) 2,3-oxidoreductase (EC 1.3.8.1, 1.3.8.7, 1.3.99.-, 1.3.99.12), encoded by SACE_RS13320 [SACE_2743] or SACE_RS13330 [SACE_2745] or SACE_RS13395 [SACE_2758] or SACE_RS13825 [SACE_2850] or SACE_RS15155 [SACE_3126] or SACE_RS17300 [SACE_3565] or SACE_RS20010 [SACE_4125] or SACE_RS24285 [SACE_5017] or SACE_RS24310 [SACE_5025] or SACE_RS25980 [SACE_5380] or SACE_RS27315 [SACE_5699].
- AH2 + 2-methylbut-2-enoyl-CoA <-> 2-methylbutanoyl-CoA + an oxidized electron acceptor in the intracellular. (S)-2-methylbutanoyl-CoA:acceptor 2,3-oxidoreductase (EC 1.3.8.1, 1.3.8.7, 1.3.99.12, 1.3.99.2, 1.3.99.3), encoded by SACE_RS13320 [SACE_2743] or SACE_RS13330 [SACE_2745] or SACE_RS13395 [SACE_2758] or SACE_RS13825 [SACE_2850] or SACE_RS15155 [SACE_3126] or SACE_RS17300 [SACE_3565] or SACE_RS20010 [SACE_4125] or SACE_RS24285 [SACE_5017] or SACE_RS24310 [SACE_5025] or SACE_RS25980 [SACE_5380] or SACE_RS27315 [SACE_5699].

Genes: lpdA, SACE_RS31390, sucB, SACE_RS19035, SACE_RS19040, SACE_RS18830, aceE, SACE_RS11740, SACE_RS11745, pdhA, SACE_RS19165, SACE_RS19170, SACE_RS19175, SACE_RS23055, SACE_RS23060, SACE_RS23065, SACE_RS26540, SACE_RS26545, SACE_RS26550, SACE_RS27205, SACE_RS27210, SACE_RS35215, SACE_RS35220, SACE_RS04380, SACE_RS05810, SACE_RS13285, SACE_RS19465, SACE_RS29945, SACE_RS30575, SACE_RS35260, SACE_RS14760, SACE_RS21145, SACE_RS31265, MetaCyc_GD36_203001_MONOMER, MetaCyc_GD36_204312_MONOMER, MetaCyc_GD36_206365_MONOMER, SACE_RS07170, SACE_RS33960, SACE_RS07140, SACE_RS14960, SACE_RS19355, SACE_RS29795, SACE_RS30570, SACE_RS08100, SACE_RS38655, SACE_RS22130, MetaCyc_GD36_201642_MONOMER, MetaCyc_GD36_202115_MONOMER, SACE_RS08955, SACE_RS19380, SACE_RS06715, mmsB, SACE_RS17260, MetaCyc_GD36_201363_MONOMER, MetaCyc_GD36_201451_MONOMER, MetaCyc_GD36_203514_MONOMER, SACE_RS27025, scpA, mce, SACE_RS15710, SACE_RS16480, SACE_RS06565, exaC, SACE_RS18810, SACE_RS28835, SACE_RS30010, SACE_RS31580, SACE_RS31585, SACE_RS07130, SACE_RS22660, SACE_RS25025, gabT, SACE_RS13320, SACE_RS13330, SACE_RS13395, SACE_RS13825, SACE_RS15155, SACE_RS17300, SACE_RS20010, SACE_RS24285, SACE_RS24310, SACE_RS25980, SACE_RS27315